Pathway: Butanoate metabolism - Salmonella enterica subsp. enterica serovar Enteritidis P125109
KEGG pathway set00650
Organism: Salmonella enterica subsp. enterica serovar Enteritidis P125109 (Prokaryotes > Bacteria > Enterobacteria > Salmonella)
The steps and any description are KEGG's general ones. This genome's genes are matched to them by orthology.
Class: Metabolism > Carbohydrate metabolism

## GABA (gamma-Aminobutyrate) shunt (module M00027, partly present)
(1) L-Glutamate => 4-Aminobutanoate. Reaction R00261. No gene is listed for this step.
(2) 4-Aminobutanoate <=> Succinate semialdehyde. 4-Aminobutanoate + 2-Oxoglutarate <=> Succinate semialdehyde + L-Glutamate (R01648, EC 2.6.1.19). Catalysed by 4-aminobutyrate aminotransferase / (S)-3-amino-2-methylpropionate transaminase / 5-aminovalerate transaminase: gabT (SEN2636).
(3) Succinate semialdehyde => Succinate. Succinate semialdehyde + NAD+ + H2O <=> Succinate + NADH + H+ (R00713, EC 1.2.1.16, 1.2.1.24). Catalysed by succinate-semialdehyde dehydrogenase / glutarate-semialdehyde dehydrogenase: SEN4280, gabD (SEN2635); succinate-semialdehyde dehydrogenase: yneI (SEN1527). Alternatively: Succinate semialdehyde + NADP+ + H2O <=> Succinate + NADPH + H+ (R00714, EC 1.2.1.16, 1.2.1.79). Catalysed by succinate-semialdehyde dehydrogenase / glutarate-semialdehyde dehydrogenase: SEN4280, gabD; succinate-semialdehyde dehydrogenase: yneI.

## Further reactions
  Acetyl-CoA <=> Acetoacetyl-CoA. 2 Acetyl-CoA <=> CoA + Acetoacetyl-CoA (R00238, EC 2.3.1.9). Catalysed by acetyl-CoA C-acetyltransferase: yqeF (SEN2862).
  Acetoacetyl-CoA <=> Acetoacetate. Acetoacetyl-CoA + Acetate <=> Acetoacetate + Acetyl-CoA (R01359, EC 2.8.3.8). Catalysed by acetate CoA-transferase: ydiF (SEN1687).
  Succinate <=> Fumarate. Quinone + Succinate <=> Hydroquinone + Fumarate (R02164, EC 1.3.5.1). Catalysed by succinate dehydrogenase flavoprotein subunit: sdhA (SEN0684); succinate dehydrogenase iron-sulfur subunit: sdhB (SEN0685); succinate dehydrogenase cytochrome b subunit: sdhC (SEN0682); succinate dehydrogenase membrane anchor subunit: sdhD (SEN0683); succinate dehydrogenase flavoprotein subunit: frdA (SEN4113); succinate dehydrogenase iron-sulfur subunit: frdB (SEN4112); succinate dehydrogenase subunit C: frdC (SEN4111); succinate dehydrogenase subunit D: frdD (SEN4110).
  Pyruvate => Acetyl-CoA. Acetyl-CoA + Formate <=> CoA + Pyruvate (R00212, EC 2.3.1.54). Catalysed by formate C-acetyltransferase: tdcE (SEN3082), pflB (SEN0877).
  Pyruvate => (S)-2-Acetolactate. (S)-2-Acetolactate + CO2 <=> 2 Pyruvate (R00226, EC 2.2.1.6). Catalysed by acetolactate synthase I/II/III large subunit: ilvI (SEN0117), ilvG (SEN3707), ilvB (SEN3612); acetolactate synthase I/III small subunit: ilvH (SEN0118), ilvN (SEN3611); acetolactate synthase II small subunit: ilvM (SEN3708).
  Pyruvate => Acetyl-CoA. 2 Reduced ferredoxin + Acetyl-CoA + CO2 + 2 H+ <=> 2 Oxidized ferredoxin + Pyruvate + CoA (R01196, EC 1.2.7.1). Catalysed by pyruvate-ferredoxin/flavodoxin oxidoreductase: nifJ (SEN1401).
  Butanal => Butanoyl-CoA. Butanal + CoA + NAD+ <=> Butanoyl-CoA + NADH + H+ (R01172, EC 1.2.1.10). Catalysed by acetaldehyde dehydrogenase / alcohol dehydrogenase: adhE (SEN1287).
  Butanoyl-CoA <=> Butanoic acid. Butanoyl-CoA + Acetate <=> Butanoic acid + Acetyl-CoA (R01179, EC 2.8.3.8). Catalysed by acetate CoA-transferase: ydiF.
  Crotonoyl-CoA <=> (S)-3-Hydroxybutanoyl-CoA. (S)-3-Hydroxybutanoyl-CoA <=> Crotonoyl-CoA + H2O (R03026, EC 4.2.1.17). Catalysed by 3-hydroxyacyl-CoA dehydrogenase / enoyl-CoA hydratase / 3-hydroxybutyryl-CoA epimerase: yfcX (SEN2370); 3-hydroxyacyl-CoA dehydrogenase / enoyl-CoA hydratase / 3-hydroxybutyryl-CoA epimerase / enoyl-CoA isomerase: fadB (SEN3777).
  (S)-3-Hydroxybutanoyl-CoA <=> Acetoacetyl-CoA. (S)-3-Hydroxybutanoyl-CoA + NAD+ <=> Acetoacetyl-CoA + NADH + H+ (R01975, EC 1.1.1.35). Catalysed by 3-hydroxyacyl-CoA dehydrogenase / enoyl-CoA hydratase / 3-hydroxybutyryl-CoA epimerase: yfcX; 3-hydroxyacyl-CoA dehydrogenase / enoyl-CoA hydratase / 3-hydroxybutyryl-CoA epimerase / enoyl-CoA isomerase: fadB.
  (S)-3-Hydroxybutanoyl-CoA <=> (R)-3-Hydroxybutanoyl-CoA (R03276, EC 5.1.2.3). Catalysed by 3-hydroxyacyl-CoA dehydrogenase / enoyl-CoA hydratase / 3-hydroxybutyryl-CoA epimerase: yfcX; 3-hydroxyacyl-CoA dehydrogenase / enoyl-CoA hydratase / 3-hydroxybutyryl-CoA epimerase / enoyl-CoA isomerase: fadB.
  4-Hydroxybutanoic acid <=> Succinate semialdehyde. 4-Hydroxybutanoic acid + NAD+ <=> Succinate semialdehyde + NADH + H+ (R01644, EC 1.1.1.61). Catalysed by 4-hydroxybutyrate dehydrogenase / sulfolactaldehyde 3-reductase: yihU (SEN3811).
  Glutaconyl-1-CoA => Crotonoyl-CoA. Glutaconyl-1-CoA <=> Crotonoyl-CoA + CO2 (R03028, EC 1.3.8.6, 7.2.4.5). Catalysed by carboxybiotin decarboxylase: SEN0055, SEN0713, SEN3184.
